A KEGG organism pathway
Organism: Burkholderia arboris (Prokaryotes > Bacteria > Betaproteobacteria > Burkholderia)
Genes are placed on KEGG's reference pathway by orthology. The organism may not use every step.

Reaction sequence 1:
1) ADP => dADP. dADP + Thioredoxin disulfide + H2O <=> Thioredoxin + ADP (R02017, EC 1.17.4.1). Catalysed by ribonucleoside-diphosphate reductase alpha chain: NLX30_02830; ribonucleoside-diphosphate reductase beta chain: NLX30_02835.
2) dADP <=> dATP. ATP + dADP <=> ADP + dATP (R01137, EC 2.7.4.6). Catalysed by nucleoside-diphosphate kinase: ndk (NLX30_10710).
3) New starting compound: GDP => dGDP. dGDP + Thioredoxin disulfide + H2O <=> GDP + Thioredoxin (R02019, EC 1.17.4.1). Catalysed by ribonucleoside-diphosphate reductase alpha chain: NLX30_02830; ribonucleoside-diphosphate reductase beta chain: NLX30_02835.
4) dGDP <=> dGTP. ATP + dGDP <=> ADP + dGTP (R01857, EC 2.7.4.6). Catalysed by nucleoside-diphosphate kinase: ndk.
5) New starting compound: CDP => dCDP. dCDP + Thioredoxin disulfide + H2O <=> Thioredoxin + CDP (R02024, EC 1.17.4.1). Catalysed by ribonucleoside-diphosphate reductase alpha chain: NLX30_02830; ribonucleoside-diphosphate reductase beta chain: NLX30_02835.
6) dCDP <=> dCTP. ATP + dCDP <=> ADP + dCTP (R02326, EC 2.7.4.6). Catalysed by nucleoside-diphosphate kinase: ndk.
7) New starting compound: UDP <=> dUDP. dUDP + Thioredoxin disulfide + H2O <=> Thioredoxin + UDP (R02018, EC 1.17.4.1). Catalysed by ribonucleoside-diphosphate reductase alpha chain: NLX30_02830; ribonucleoside-diphosphate reductase beta chain: NLX30_02835.
8) dUDP <=> dUTP. ATP + dUDP <=> ADP + dUTP (R02331, EC 2.7.4.6). Catalysed by nucleoside-diphosphate kinase: ndk.

Reaction sequence 2:
1) UDP <=> dUDP. Reaction R02018 (NLX30_02830, NLX30_02835), as in step 7 of reaction sequence 1.
2) dUDP <=> dUTP. Reaction R02331 (ndk), as in step 8 of reaction sequence 1.
3) dUTP => dUMP. dUTP + H2O <=> dUMP + Diphosphate (R02100, EC 3.6.1.23). Catalysed by dUTP diphosphatase: dut (NLX30_14750).
4) dUMP => dTMP. dUMP + 5,10-Methylenetetrahydrofolate <=> Dihydrofolate + dTMP (R02101, EC 2.1.1.45). Catalysed by thymidylate synthase: NLX30_05525.
5) dTMP => dTDP. ATP + dTMP <=> ADP + dTDP (R02094, EC 2.7.4.9). Catalysed by dTMP kinase: tmk (NLX30_11100).
6) dTDP <=> dTTP. ATP + dTDP <=> ADP + dTTP (R02093, EC 2.7.4.6). Catalysed by nucleoside-diphosphate kinase: ndk.

Reaction sequence 3:
1) IMP => Xanthosine 5'-phosphate. IMP + NAD+ + H2O <=> Xanthosine 5'-phosphate + NADH + H+ (R01130, EC 1.1.1.205). Catalysed by IMP dehydrogenase: guaB (NLX30_11625).
2) Xanthosine 5'-phosphate => GMP. ATP + Xanthosine 5'-phosphate + Ammonia <=> AMP + Diphosphate + GMP (R01230, EC 6.3.5.2). Catalysed by GMP synthase (glutamine-hydrolysing): NLX30_00365, guaA (NLX30_11615). Alternatively: ATP + Xanthosine 5'-phosphate + L-Glutamine + H2O <=> AMP + Diphosphate + GMP + L-Glutamate (R01231, EC 6.3.5.2). Catalysed by GMP synthase (glutamine-hydrolysing): NLX30_00365, guaA.
3) GMP <=> GDP. ATP + GMP <=> ADP + GDP (R00332, EC 2.7.4.8). Catalysed by guanylate kinase: gmk (NLX30_04940).
4) GDP <=> GTP. ATP + GDP <=> ADP + GTP (R00330, EC 2.7.4.6). Catalysed by nucleoside-diphosphate kinase: ndk.

Reaction sequence 4:
1) UMP <=> UDP. ATP + UMP <=> ADP + UDP (R00158, EC 2.7.4.22). Catalysed by uridylate kinase: pyrH (NLX30_11760).
2) UDP <=> UTP. ATP + UDP <=> ADP + UTP (R00156, EC 2.7.4.6). Catalysed by nucleoside-diphosphate kinase: ndk.
3) UTP => CTP. ATP + UTP + Ammonia <=> ADP + Orthophosphate + CTP (R00571, EC 6.3.4.2). Catalysed by CTP synthase: NLX30_12345. Alternatively: ATP + UTP + L-Glutamine + H2O <=> ADP + Orthophosphate + CTP + L-Glutamate (R00573, EC 6.3.4.2). Catalysed by CTP synthase: NLX30_12345.
4) CTP <=> CDP. ATP + CDP <=> ADP + CTP (R00570, EC 2.7.4.6). Catalysed by nucleoside-diphosphate kinase: ndk.

Reaction sequence 5 (genes listed for only part of it):
1) AMP => IMP. Reaction R00181. No gene is listed for this step.
2) IMP => Inosine. IMP + H2O <=> Inosine + Orthophosphate (R01126, EC 3.1.3.5). Catalysed by 5'/3'-nucleotidase: surE (NLX30_10750), surE (NLX30_21500).
3) From the substrate of step 1: AMP => Adenosine. AMP + H2O <=> Adenosine + Orthophosphate (R00183, EC 3.1.3.5). Catalysed by 5'/3'-nucleotidase: surE.
4) Adenosine => Inosine. Adenosine + H2O <=> Inosine + Ammonia (R01560, EC 3.5.4.4). Catalysed by purine-nucleoside/S-methyl-5'-thioadenosine phosphorylase / adenosine deaminase: pgeF (NLX30_10590).
5) Inosine <=> Hypoxanthine. Inosine + Orthophosphate <=> Hypoxanthine + alpha-D-Ribose 1-phosphate (R01863, EC 2.4.2.1). Catalysed by purine-nucleoside/S-methyl-5'-thioadenosine phosphorylase / adenosine deaminase: pgeF; purine/pyrimidine-nucleoside phosphorylase: NLX30_29520.
6) Hypoxanthine => Xanthine. Hypoxanthine + NAD+ + H2O <=> Xanthine + NADH + H+ (R01768, EC 1.17.1.4). Catalysed by xanthine dehydrogenase small subunit: xdhA (NLX30_04075); xanthine dehydrogenase large subunit: xdhB (NLX30_04080).
7) Xanthine => Urate. Xanthine + NAD+ + H2O <=> Urate + NADH + H+ (R02103, EC 1.17.1.4). Catalysed by xanthine dehydrogenase small subunit: xdhA; xanthine dehydrogenase large subunit: xdhB.

Reaction sequence 6:
1) IMP => N6-(1,2-Dicarboxyethyl)-AMP. GTP + IMP + L-Aspartate <=> GDP + Orthophosphate + N6-(1,2-Dicarboxyethyl)-AMP (R01135, EC 6.3.4.4). Catalysed by adenylosuccinate synthase: NLX30_10640, NLX30_34570.
2) N6-(1,2-Dicarboxyethyl)-AMP => AMP. N6-(1,2-Dicarboxyethyl)-AMP <=> Fumarate + AMP (R01083, EC 4.3.2.2). Catalysed by adenylosuccinate lyase: purB (NLX30_03190).
3) AMP <=> ADP. ATP + AMP <=> 2 ADP (R00127, EC 2.7.4.3). Catalysed by adenylate kinase: adk (NLX30_14925).
4) ADP <=> ATP. ATP + NDP <=> ADP + Nucleoside triphosphate (R00331, EC 2.7.4.6). Catalysed by nucleoside-diphosphate kinase: ndk.

Reaction sequence 7:
1) GMP => Guanosine. GMP + H2O <=> Guanosine + Orthophosphate (R01227, EC 3.1.3.5). Catalysed by 5'/3'-nucleotidase: surE.
2) Guanosine <=> Guanine. Guanosine + Orthophosphate <=> Guanine + alpha-D-Ribose 1-phosphate (R02147, EC 2.4.2.1). Catalysed by purine-nucleoside/S-methyl-5'-thioadenosine phosphorylase / adenosine deaminase: pgeF; purine/pyrimidine-nucleoside phosphorylase: NLX30_29520.
3) Guanine => Xanthine. Guanine + H2O <=> Xanthine + Ammonia (R01676, EC 3.5.4.3). Catalysed by guanine deaminase: NLX30_04540, guaD (NLX30_05070).
4) Xanthine => Urate. Reaction R02103 (xdhA, xdhB), as in step 7 of reaction sequence 5.

Further reactions:
* AMP => Adenine. AMP + H2O <=> Adenine + D-Ribose 5-phosphate (R00182, EC 3.2.2.4). Catalysed by AMP nucleosidase: NLX30_33985.
* Adenine <=> AMP. AMP + Diphosphate <=> Adenine + 5-Phospho-alpha-D-ribose 1-diphosphate (R00190, EC 2.4.2.7). Catalysed by adenine phosphoribosyltransferase: NLX30_16120.
* Adenine => Hypoxanthine. Adenine + H2O <=> Hypoxanthine + Ammonia (R01244, EC 3.5.4.2). Catalysed by adenine deaminase: NLX30_30245; adenine deaminase: NLX30_05075.
* Hypoxanthine => IMP. IMP + Diphosphate <=> Hypoxanthine + 5-Phospho-alpha-D-ribose 1-diphosphate (R01132, EC 2.4.2.8). Catalysed by hypoxanthine phosphoribosyltransferase: NLX30_02805.
* dGTP => Deoxyguanosine. dGTP + H2O <=> Deoxyguanosine + Triphosphate (R01856, EC 3.1.5.1). Catalysed by dGTPase: NLX30_01810.
* dGMP => Deoxyguanosine. dGMP + H2O <=> Deoxyguanosine + Orthophosphate (R01968, EC 3.1.3.5). Catalysed by 5'/3'-nucleotidase: surE.
* Guanine => GMP. GMP + Diphosphate <=> Guanine + 5-Phospho-alpha-D-ribose 1-diphosphate (R01229, EC 2.4.2.8). Catalysed by hypoxanthine phosphoribosyltransferase: NLX30_02805.
* dGMP <=> dGDP. ATP + dGMP <=> ADP + dGDP (R02090, EC 2.7.4.8). Catalysed by guanylate kinase: gmk.
* Cytosine => Uracil. Cytosine + H2O <=> Uracil + Ammonia (R00974, EC 3.5.4.1). Catalysed by cytosine/creatinine deaminase: codA (NLX30_31290).
* Uracil => UMP. UMP + Diphosphate <=> Uracil + 5-Phospho-alpha-D-ribose 1-diphosphate (R00966, EC 2.4.2.9). Catalysed by uracil phosphoribosyltransferase: upp (NLX30_13415); pyrimidine operon attenuation protein / uracil phosphoribosyltransferase: pyrR (NLX30_04270).
* UMP => Uridine. UMP + H2O <=> Uridine + Orthophosphate (R00963, EC 3.1.3.5). Catalysed by 5'/3'-nucleotidase: surE.
* Uridine <=> Uracil. Uridine + Orthophosphate <=> Uracil + alpha-D-Ribose 1-phosphate (R01876, EC 2.4.2.2). Catalysed by purine/pyrimidine-nucleoside phosphorylase: NLX30_29520.
* CMP => Cytidine. CMP + H2O <=> Cytidine + Orthophosphate (R00511, EC 3.1.3.5). Catalysed by 5'/3'-nucleotidase: surE.
* CMP <=> CDP. ATP + CMP <=> ADP + CDP (R00512, EC 2.7.4.25). Catalysed by CMP/dCMP kinase: cmk (NLX30_05325).
* Cytidine => Uridine. Cytidine + H2O <=> Uridine + Ammonia (R01878, EC 3.5.4.5). Catalysed by cytidine deaminase: NLX30_34280.
* Cytidine <=> Cytosine. Cytidine + Orthophosphate <=> Cytosine + alpha-D-Ribose 1-phosphate (R02296, EC 2.4.2.2). Catalysed by purine/pyrimidine-nucleoside phosphorylase: NLX30_29520.
* dUMP => dUDP. ATP + dUMP <=> ADP + dUDP (R02098, EC 2.7.4.9). Catalysed by dTMP kinase: tmk.
* dUMP => Deoxyuridine. dUMP + H2O <=> Deoxyuridine + Orthophosphate (R02102, EC 3.1.3.5). Catalysed by 5'/3'-nucleotidase: surE.
* dCMP => Deoxycytidine. dCMP + H2O <=> Deoxycytidine + Orthophosphate (R01664, EC 3.1.3.5). Catalysed by 5'/3'-nucleotidase: surE.
* dCMP <=> dCDP. ATP + dCMP <=> ADP + dCDP (R01665, EC 2.7.4.25). Catalysed by CMP/dCMP kinase: cmk.
* Deoxycytidine => Deoxyuridine. Deoxycytidine + H2O <=> Deoxyuridine + Ammonia (R02485, EC 3.5.4.5). Catalysed by cytidine deaminase: NLX30_34280.
* dCTP => dUTP. dCTP + H2O <=> dUTP + Ammonia (R02325, EC 3.5.4.13). Catalysed by dCTP deaminase: dcd (NLX30_14325).
* dTMP => Thymidine. dTMP + H2O <=> Thymidine + Orthophosphate (R01569, EC 3.1.3.5). Catalysed by 5'/3'-nucleotidase: surE.
* Thymidine <=> Thymine. Thymidine + Orthophosphate <=> Thymine + 2-Deoxy-D-ribose 1-phosphate (R01570, EC 2.4.2.2, 2.4.2.4). Catalysed by thymidine phosphorylase: deoA (NLX30_34285); purine/pyrimidine-nucleoside phosphorylase: NLX30_29520.
* dTTP => dTMP. dTTP + H2O <=> dTMP + Diphosphate (R11323, EC 3.6.1.-). Catalysed by nucleoside triphosphate pyrophosphatase: NLX30_13450.
* Adenosine <=> AMP. ATP + Adenosine <=> ADP + AMP (R00185, EC 2.7.1.20). Catalysed by adenosine kinase: NLX30_02855.
* Adenosine <=> Adenine. Adenosine + Orthophosphate <=> Adenine + alpha-D-Ribose 1-phosphate (R01561, EC 2.4.2.1). Catalysed by purine-nucleoside/S-methyl-5'-thioadenosine phosphorylase / adenosine deaminase: pgeF; purine/pyrimidine-nucleoside phosphorylase: NLX30_29520.
* Xanthine => Xanthosine 5'-phosphate. Xanthosine 5'-phosphate + Diphosphate <=> Xanthine + 5-Phospho-alpha-D-ribose 1-diphosphate (R02142, EC 2.4.2.8). Catalysed by hypoxanthine phosphoribosyltransferase: NLX30_02805.
* Xanthosine 5'-phosphate => Xanthosine. Xanthosine 5'-phosphate + H2O <=> Xanthosine + Orthophosphate (R02719, EC 3.1.3.5). Catalysed by 5'/3'-nucleotidase: surE.
* Xanthosine <=> Xanthine. Xanthosine + Orthophosphate <=> Xanthine + alpha-D-Ribose 1-phosphate (R02297, EC 2.4.2.1). Catalysed by purine/pyrimidine-nucleoside phosphorylase: NLX30_29520.
* UTP => UMP. UTP + H2O <=> UMP + Diphosphate (R00662, EC 3.6.1.-). Catalysed by nucleoside triphosphate pyrophosphatase: NLX30_13450.
* CTP => CMP. CTP + H2O <=> CMP + Diphosphate (R00515, EC 3.6.1.-). Catalysed by nucleoside triphosphate pyrophosphatase: NLX30_13450.
* XTP => Xanthosine 5'-phosphate. XTP + H2O <=> Xanthosine 5'-phosphate + Diphosphate (R02720, EC 3.6.1.66). Catalysed by XTP/dITP diphosphohydrolase: rdgB (NLX30_04925).
* dIDP <=> dITP. ATP + dIDP <=> ADP + dITP (R03530, EC 2.7.4.6). Catalysed by nucleoside-diphosphate kinase: ndk.
* dITP => 2'-Deoxyinosine 5'-phosphate. dITP + H2O <=> 2'-Deoxyinosine 5'-phosphate + Diphosphate (R03531, EC 3.6.1.66). Catalysed by XTP/dITP diphosphohydrolase: rdgB.
* 2'-Deoxyinosine 5'-phosphate => Deoxyinosine. 2'-Deoxyinosine 5'-phosphate + H2O <=> Deoxyinosine + Orthophosphate (R12958, EC 3.1.3.5). Catalysed by 5'/3'-nucleotidase: surE.
* IDP <=> ITP. ATP + IDP <=> ADP + ITP (R00722, EC 2.7.4.6). Catalysed by nucleoside-diphosphate kinase: ndk.
* dAMP <=> dADP. ATP + dAMP <=> ADP + dADP (R01547, EC 2.7.4.3). Catalysed by adenylate kinase: adk.
* dAMP => Deoxyadenosine. dAMP + H2O <=> Deoxyadenosine + Orthophosphate (R02088, EC 3.1.3.5). Catalysed by 5'/3'-nucleotidase: surE.

This pathway is Nucleotide metabolism - Burkholderia arboris.
KEGG pathway bari01232
Class: Pathway map

Modules complete in this genome:
* Adenine ribonucleotide biosynthesis, IMP => ADP,ATP (M00049)
* Guanine ribonucleotide biosynthesis, IMP => GDP,GTP (M00050)
* Pyrimidine ribonucleotide biosynthesis, UMP => UDP/UTP,CDP/CTP (M00052)
* Deoxyribonucleotide biosynthesis, ADP/GDP/CDP/UDP => dATP/dGTP/dCTP/dUTP (M00053)
* Pyrimidine deoxyribonucleotide biosynthesis, UDP => dTTP (M00938)
* Guanine ribonucleotide degradation, GMP => Urate (M00959)
* Adenine ribonucleotide degradation, AMP => Urate (M00958)
